Lactobacillus paralimentarius strain KACC 12383 (Tjmoutinho/Lactobacillus): Pentose and glucuronate interconversions
Organism: Companilactobacillus paralimentarius
13 reactions and 18 genes.
The model file names no subsystems; reactions are grouped by the subsystem or pathway that their identifiers have in BiGG, VMH, KEGG or MetaCyc, so a group may be only a fragment of its pathway.

1. ATP:D-ribulose 5-phosphotransferase (rxn01114_c), EC 2.7.1.16, 2.7.1.47
   ATP + D-Ribulose <=> ADP + H+ + D-Ribulose5-phosphate  (cytosol)
   Genes: 83526_._5_._peg_._1476

2. D-xylose aldose-ketose-isomerase (rxn01044_c), EC 5.3.1.5
   Xylose <=> D-Lyxulose  (cytosol)
   Genes: 83526_._5_._peg_._2192 or 83526_._5_._peg_._2212

3. ATP:D-xylulose 5-phosphotransferase (rxn01199_c), EC 2.7.1.17
   ATP + D-Lyxulose <=> ADP + H+ + D-Xylulose5-phosphate  (cytosol)
   Genes: 83526_._5_._peg_._2191

4. L-ribulose-5-phosphate 4-epimerase (rxn04082_c), EC 5.1.3.4
   L-ribulose-5-phosphate <=> D-Xylulose5-phosphate  (cytosol)
   Genes: 83526_._5_._peg_._1001 or 83526_._5_._peg_._1477

5. UTP:alpha-D-glucose-1-phosphate uridylyltransferase (rxn00213_c), EC 2.7.7.9
   UTP + Glucose-1-phosphate <=> PPi + UDP-glucose  (cytosol)
   Genes: 83526_._5_._peg_._2008

6. rxn05122 (rxn05122_c), EC 3.2.1.67
   H2O + Digalacturonate <=> 2 D-Galacturonate  (cytosol)
   Genes: 83526_._5_._peg_._1342

7. 2-Dehydro-3-deoxy-D-gluconate:NAD+ 5-oxidoreductase (rxn01124_c), EC 1.1.1.125, 1.1.1.127
   NAD + 2-keto-3-deoxygluconate <=> NADH + H+ + 2,5-Diketo-3-deoxy-D-gluconate  (cytosol)
   Genes: 83526_._5_._peg_._964 or 83526_._5_._peg_._964

8. beta-D-Glucuronoside glucuronosohydrolase (rxn06005_c), EC 3.2.1.31
   H2O + Glucuronide <=> Alcohol + Glucuronate  (cytosol)
   Genes: 83526_._5_._peg_._2173

9. L-Arabitol:NADP+ 1-oxidoreductase (rxn01291_c), EC 1.1.1.21
   NADP + L-Lyxitol <=> NADPH + H+ + L-Arabinose  (cytosol)
   Genes: 83526_._5_._peg_._2587 or 83526_._5_._peg_._353 or 83526_._5_._peg_._549 or 83526_._5_._peg_._672

10. L-Arabinose aldose-ketose-isomerase (rxn01292_c), EC 5.3.1.4
   L-Arabinose <=> L-Ribulose  (cytosol)
   Genes: 83526_._5_._peg_._1478 or 83526_._5_._peg_._629

11. ATP:L-ribulose 5-phosphotransferase (rxn01763_c), EC 2.7.1.16
   ATP + L-Ribulose <=> ADP + H+ + L-ribulose-5-phosphate  (cytosol)
   Genes: 83526_._5_._peg_._1476

12. L-ribulose-5-phosphate 3-epimerase (rxn02321_c), EC 5.-.-.-, 5.1.3.1, 5.1.3.22
   L-ribulose-5-phosphate <=> L-Xylulose 5-phosphate  (cytosol)
   Genes: 83526_._5_._peg_._1346

13. L-xylulose 1-phosphate glycolaldehyde-lyase (glycerone-phosphate-forming) (rxn01308_c), EC 4.1.2.19
   L-Xylulose 1-phosphate <=> Glycerone-phosphate + Glycolaldehyde  (cytosol)
   Genes: 83526_._5_._peg_._752

Genes: 83526_._5_._peg_._2191, 83526_._5_._peg_._1001, 83526_._5_._peg_._1477, 83526_._5_._peg_._1476, 83526_._5_._peg_._1478, 83526_._5_._peg_._629, 83526_._5_._peg_._2192, 83526_._5_._peg_._2212, 83526_._5_._peg_._2008, 83526_._5_._peg_._1342, 83526_._5_._peg_._964, 83526_._5_._peg_._2173, 83526_._5_._peg_._1346, 83526_._5_._peg_._2587, 83526_._5_._peg_._353, 83526_._5_._peg_._549, 83526_._5_._peg_._672, 83526_._5_._peg_._752